Pathway: Pinene, camphor and geraniol degradation - Yersinia pestis D106004
KEGG pathway ypd00907
Organism: Yersinia pestis D106004 (Prokaryotes > Bacteria > Enterobacteria > Yersinia)
Derived from the reference map by orthology, which does not show that the pathway is active here.
Class: Metabolism > Metabolism of terpenoids and polyketides

## Reactions
7-Methyl-3-oxo-6-octenoyl-CoA => 5-Methylhex-4-enoyl-CoA. 7-Methyl-3-oxo-6-octenoyl-CoA + CoA <=> 5-Methylhex-4-enoyl-CoA + Acetyl-CoA (R08091, EC 2.3.1.16). Catalysed by acetyl-CoA acyltransferase: fadA (YPD4_3316), YPD4_2543.
(2E)-5-Methylhexa-2,4-dienoyl-CoA => 3-Hydroxy-5-methylhex-4-enoyl-CoA. (2E)-5-Methylhexa-2,4-dienoyl-CoA + H2O <=> 3-Hydroxy-5-methylhex-4-enoyl-CoA (R08093, EC 4.2.1.17). Catalysed by 3-hydroxyacyl-CoA dehydrogenase / enoyl-CoA hydratase / 3-hydroxybutyryl-CoA epimerase: faoA (YPD4_2542); 3-hydroxyacyl-CoA dehydrogenase / enoyl-CoA hydratase / 3-hydroxybutyryl-CoA epimerase / enoyl-CoA isomerase: fadB (YPD4_3315).
3-Hydroxy-5-methylhex-4-enoyl-CoA => 5-Methyl-3-oxo-4-hexenoyl-CoA. 3-Hydroxy-5-methylhex-4-enoyl-CoA + NAD+ <=> 5-Methyl-3-oxo-4-hexenoyl-CoA + NADH + H+ (R08094, EC 1.1.1.35). Catalysed by 3-hydroxyacyl-CoA dehydrogenase / enoyl-CoA hydratase / 3-hydroxybutyryl-CoA epimerase: faoA; 3-hydroxyacyl-CoA dehydrogenase / enoyl-CoA hydratase / 3-hydroxybutyryl-CoA epimerase / enoyl-CoA isomerase: fadB.
5-Methyl-3-oxo-4-hexenoyl-CoA => 3-Methylcrotonyl-CoA. 5-Methyl-3-oxo-4-hexenoyl-CoA + CoA <=> 3-Methylcrotonyl-CoA + Acetyl-CoA (R08095, EC 2.3.1.16). Catalysed by acetyl-CoA acyltransferase: fadA, YPD4_2543.
cis-2-Methyl-5-isopropylhexa-2,5-dienoyl-CoA => 3-Hydroxy-2,6-dimethyl-5-methylene-heptanoyl-CoA. cis-2-Methyl-5-isopropylhexa-2,5-dienoyl-CoA + H2O <=> 3-Hydroxy-2,6-dimethyl-5-methylene-heptanoyl-CoA (R06411, EC 4.2.1.17). Catalysed by 3-hydroxyacyl-CoA dehydrogenase / enoyl-CoA hydratase / 3-hydroxybutyryl-CoA epimerase: faoA; 3-hydroxyacyl-CoA dehydrogenase / enoyl-CoA hydratase / 3-hydroxybutyryl-CoA epimerase / enoyl-CoA isomerase: fadB.
trans-2-Methyl-5-isopropylhexa-2,5-dienoyl-CoA => 3-Hydroxy-2,6-dimethyl-5-methylene-heptanoyl-CoA. trans-2-Methyl-5-isopropylhexa-2,5-dienoyl-CoA + H2O <=> 3-Hydroxy-2,6-dimethyl-5-methylene-heptanoyl-CoA (R06412, EC 4.2.1.17). Catalysed by 3-hydroxyacyl-CoA dehydrogenase / enoyl-CoA hydratase / 3-hydroxybutyryl-CoA epimerase: faoA; 3-hydroxyacyl-CoA dehydrogenase / enoyl-CoA hydratase / 3-hydroxybutyryl-CoA epimerase / enoyl-CoA isomerase: fadB.
